SRR9205921.asm1 (Gibbons-Lab/2021_microbiome_course_data): Arginine and proline metabolism
Organism: an organism or community that the file does not name
26 reactions and 18 genes.
The model file names no subsystems; reactions are grouped by the subsystem or pathway that their identifiers have in BiGG, VMH, KEGG or MetaCyc, so a group may be only a fragment of its pathway.

reaction | equation | compartment | EC | gene rule | PMID
ACGK: Acetylglutamate kinase | N-Acetyl-L-glutamate + ATP -> N-Acetyl-L-glutamyl 5-phosphate + ADP | cytosol | 2.7.2.8 | k141_34_9 | -
AGPR: N-acetyl-g-glutamyl-phosphate reductase | N-Acetyl-L-glutamate 5-semialdehyde + NADP+ + Phosphate <-> N-Acetyl-L-glutamyl 5-phosphate + H+ + NADPH | cytosol | 1.2.1.38 | k141_120_32 | -
ACOTA: Acetylornithine transaminase | N2-Acetyl-L-ornithine + 2-Oxoglutarate <-> N-Acetyl-L-glutamate 5-semialdehyde + L-Glutamate | cytosol | 2.6.1.11 | k141_120_33 | -
NACODA: N-acetylornithine deacetylase | N-Acetyl-L-glutamate 5-semialdehyde + H2O -> Acetate + L-Glutamate 5-semialdehyde | cytosol | - | k141_131_105 | -
G5SADs: L-glutamate 5-semialdehyde dehydratase (spontaneous) | L-Glutamate 5-semialdehyde -> 1-Pyrroline-5-carboxylate + H2O + H+ | cytosol | - | none (spontaneous) | -
P5CR: Pyrroline-5-carboxylate reductase | 1-Pyrroline-5-carboxylate + 2 H+ + NADPH -> NADP+ + L-Proline | cytosol | 1.5.1.2 | k141_120_34 | -
ORNCD: Ornithine cyclodeaminase | Ornithine <-> Ammonium + L-Proline | cytosol | 4.3.1.12 | k141_138_103 | -
P5CRx: Pyrroline-5-carboxylate reductase(nadh) | 1-Pyrroline-5-carboxylate + 2 H+ + NADH -> NAD+ + L-Proline | cytosol | 1.5.1.2, 1.5.99.8 | k141_120_34 | -
ORNTA: Ornithine transaminase | 2-Oxoglutarate + Ornithine <-> L-Glutamate 5-semialdehyde + L-Glutamate | cytosol | 2.6.1.13 | k141_120_33 | -
GLU5K: Glutamate 5-kinase | ATP + L-Glutamate -> ADP + L-Glutamate 5-phosphate | cytosol | 2.7.2.11 | k141_120_64 or k141_120_74 | -
G5SD: Glutamate-5-semialdehyde dehydrogenase | L-Glutamate 5-phosphate + H+ + NADPH -> L-Glutamate 5-semialdehyde + NADP+ + Phosphate | cytosol | 1.2.1.41 | k141_120_74 | -
G5SD2: Glutamate 5 semialdehyde dehydrogenase | L-Glutamate 5-phosphate + H+ + NADH -> L-Glutamate 5-semialdehyde + NAD+ + Phosphate | cytosol | 1.2.1.41 | k141_120_74 | -
AMPTASEPG: Aminopeptidase (pro-gly) | H2O + L-Prolinylglycine -> Glycine + L-Proline | cytosol | - | k141_138_67 | -
ARGDCpp: Arginine decarboxylase | L-Arginine + H+ -> Agmatine + CO2 | periplasm | 4.1.1.19 | k141_34_8 | -
CBPS: Carbamoyl-phosphate synthase (glutamine-hydrolysing) | 2 ATP + L-Glutamine + H2O + Bicarbonate -> 2 ADP + Carbamoyl phosphate + L-Glutamate + 2 H+ + Phosphate | cytosol | 6.3.5.5 | k141_92_18 or k141_92_19 or (k141_87_20 and k141_92_19) or (k141_92_18 and k141_92_19) | -
OCBT: Ornithine carbamoyltransferase | Carbamoyl phosphate + Ornithine <-> L-Citrulline + H+ + Phosphate | cytosol | 2.1.3.3 | k141_120_75 | -
ARGSS: Argininosuccinate synthase | L-Aspartate + ATP + L-Citrulline -> AMP + N(omega)-(L-Arginino)succinate + H+ + Diphosphate | cytosol | 6.3.4.5 | k141_120_30 or k141_120_50 | -
ARGSL: Argininosuccinate lyase | N(omega)-(L-Arginino)succinate <-> L-Arginine + Fumarate | cytosol | 4.3.2.1 | k141_120_50 | -
ARGDC: Arginine decarboxylase | L-Arginine + H+ -> Agmatine + CO2 | cytosol | 4.1.1.19 | k141_34_8 | -
ARUH: L Arginine pyruvate transaminase | L-Arginine + Pyruvate <-> 2-Oxoarginine + L-Alanine | cytosol | 2.6.1.84 | k141_47_80 | -
HPROb: L hydroxyproline reductase  NADP | L 1 Pyrroline 3 hydroxy 5 carboxylate + 2 H+ + NADPH <-> Trans 4 Hydroxy L proline + NADP+ | cytosol | 1.5.1.12, 1.5.1.2 | - | -
MTRK: 5-methylthioribose kinase | 5-Methylthio-D-ribose + ATP -> 5-Methylthio-5-deoxy-D-ribose 1-phosphate + ADP + H+ | cytosol | 2.7.1.100 | - | -
MTRI: 5-methylthioribose-1-phosphate isomerase | 5-Methylthio-5-deoxy-D-ribose 1-phosphate <-> 5-Methylthio-5-deoxy-D-ribulose 1-phosphate | cytosol | 5.3.1.23 | - | -
MDRPD: 5-Methylthio-5-deoxy-D-ribulose 1-phosphate dehydratase | 5-Methylthio-5-deoxy-D-ribulose 1-phosphate -> 2,3-diketo-5-methylthio-1-phosphopentane + H2O | cytosol | 4.2.1.109 | - | -
PHCD: L-1-pyrroline-3-hydroxy-5-carboxylate dehydrogenase | L 1 Pyrroline 3 hydroxy 5 carboxylate + 2 H2O + NAD+ -> L erythro 4 Hydroxyglutamate + H+ + NADH | cytosol | 1.2.1.88, 1.5.1.12 | - | -
EHGLAT: L erythro 4 Hydroxyglutamate2 oxoglutarate aminotransferase | 2-Oxoglutarate + L erythro 4 Hydroxyglutamate -> 4 Hydroxy 2 oxoglutarate + L-Glutamate | cytosol | 2.6.1.23 | k141_47_80 or k141_55_8 | -

Genes: k141_34_9, k141_120_33, k141_120_32, k141_138_67, k141_34_8, k141_120_50, k141_120_30, k141_47_80, k141_92_18, k141_92_19, k141_87_20, k141_55_8, k141_120_74, k141_120_64, k141_131_105, k141_120_75, k141_138_103, k141_120_34